Redox Metabolism in Methanothrix soehngenii
Subsystem of Methanosaeta_concilii (thepanlab/ProStoichiometric), a genome-scale metabolic model of Methanothrix soehngenii. It holds 3 reactions and 1 gene.
The model file names no subsystems; reactions are grouped by the subsystem or pathway that their identifiers have in BiGG, VMH, KEGG or MetaCyc, so a group may be only a fragment of its pathway.

1. MYCTR
   2 Mycothiol (reduced) + NADP+ <-> H+ + Mycothiol (oxidized - dimer) + NADPH  (cytosol)
   Genes: CP002565_1_475

2. MYCTR2
   Oxidized glutathione + 2 Mycothiol (reduced) -> 2 Reduced glutathione + Mycothiol (oxidized - dimer)  (cytosol)
   Genes: CP002565_1_475

3. MNXR84814
   6 Reduced ferredoxin + 8 H+ + Sulfite -> 6 Oxidized ferredoxin + 3 H2O + Hydrogen sulfide  (cytosol)